Phosphatidylcholine Biosynthesis PC(20:5(5Z,8Z,11Z,14Z,17Z)/24:1(15Z)) (SMP0070371, PW071387)

Organism: Mus musculus
Category: Metabolite Pathway / Metabolic
Propagated by homology from PW015665

Description
Phosphatidylcholines (PC) are a class of phospholipids that incorporate a phosphocholine headgroup into a diacylglycerol backbone. They are the most abundant phospholipid in eukaryotic cell membranes and has both structural and signalling roles. In eukaryotes, there exist two phosphatidylcholine biosynthesis pathways: the Kennedy pathway and the methylation pathway. The Kennedy pathway begins with the direct phosphorylation of free choline into phosphocholine followed by conversion into CDP-choline and subsequently phosphatidylcholine. It is the major synthesis route in animals. The methylation pathway involves the 3 successive methylations of phosphatidylethanolamine to form phosphatidylcholine. The first reaction of the Kennedy pathway involves the cytosol-localized enzyme choline/ethanolamine kinase catalyzing the conversion of choline into phosphocholine. Second, choline-phosphate cytidylyltransferase, localized to the endoplasmic reticulum membrane, catalyzes the conversion of phosphocholine to CDP-choline. Last, choline/ethanolaminephosphotransferase catalyzes phosphatidylcholine biosynthesis from CDP-choline. It requires either magnesium or manganese ions as cofactors. A parallel Kennedy pathway forms phosphatidylethanolamine from ethanolamine - the only difference being a different enzyme, ethanolamine-phosphate cytidylyltransferase, catalyzing the second step. Phosphatidylethanolamine is also synthesized from phosphatidylserine in the mitochondrial membrane by phosphatidylserine decarboxylase. Phosphatidylethanolamine funnels into the methylation pathway in which phosphatidylethanolamine N-methyltransferase (PEMT) then catalyzes three sequential N-methylation steps to convert phosphatidylethanolamine to phosphatidylcholine. PEMT uses S-adenosyl-L-methionine as a methyl donor.

Steps
1. PS(20:5(5Z,8Z,11Z,14Z,17Z)/24:1(15Z)) => PE(20:5(5Z,8Z,11Z,14Z,17Z)/24:1(15Z)) + Carbon dioxide; catalysed by Phosphatidylserine decarboxylase proenzyme, mitochondrial (Pisd)
2. Transport: PE(20:5(5Z,8Z,11Z,14Z,17Z)/24:1(15Z)) [Mitochondrial Inner Membrane] => PE(20:5(5Z,8Z,11Z,14Z,17Z)/24:1(15Z)) [Mitochondrial membrane]
3. Transport: PE(20:5(5Z,8Z,11Z,14Z,17Z)/24:1(15Z)) [Endoplasmic Reticulum Membrane] => PE(20:5(5Z,8Z,11Z,14Z,17Z)/24:1(15Z)) [Mitochondrial membrane]
4. PE(20:5(5Z,8Z,11Z,14Z,17Z)/24:1(15Z)) + S-Adenosylmethionine => S-Adenosylhomocysteine + PE-NMe(20:5(5Z,8Z,11Z,14Z,17Z)/24:1(15Z)); catalysed by Phosphatidylethanolamine N-methyltransferase (Pemt)
5. PE-NMe(20:5(5Z,8Z,11Z,14Z,17Z)/24:1(15Z)) + S-Adenosylmethionine => S-Adenosylhomocysteine + PE-NMe2(20:5(5Z,8Z,11Z,14Z,17Z)/24:1(15Z)); catalysed by Phosphatidylethanolamine N-methyltransferase (Pemt); EC 2.1.1.71
6. PE-NMe2(20:5(5Z,8Z,11Z,14Z,17Z)/24:1(15Z)) + S-Adenosylmethionine => S-Adenosylhomocysteine + PC(20:5(5Z,8Z,11Z,14Z,17Z)/24:1(15Z)); catalysed by Phosphatidylethanolamine N-methyltransferase (Pemt); EC 2.1.1.71
7. Transport: PC(20:5(5Z,8Z,11Z,14Z,17Z)/24:1(15Z)) [Endoplasmic Reticulum Membrane] => PC(20:5(5Z,8Z,11Z,14Z,17Z)/24:1(15Z)) [Mitochondrial membrane]
8. Ethanolamine + Adenosine triphosphate => Adenosine diphosphate + Hydrogen Ion + O-Phosphoethanolamine; catalysed by Choline kinase alpha (Chka); EC 2.7.1.82
9. Cytidine triphosphate + O-Phosphoethanolamine => CDP-Ethanolamine + Pyrophosphate; catalysed by Ethanolamine-phosphate cytidylyltransferase (Pcyt2); EC 2.7.7.14
10. CDP-Ethanolamine + DG(20:5(5Z,8Z,11Z,14Z,17Z)/24:1(15Z)/0:0) => Cytidine monophosphate + PE(20:5(5Z,8Z,11Z,14Z,17Z)/24:1(15Z)); catalysed by Choline/ethanolaminephosphotransferase 1 (Cept1)
11. Choline + Adenosine triphosphate => Adenosine diphosphate + Phosphorylcholine; catalysed by Choline kinase alpha (Chka)
12. Cytidine triphosphate + Phosphorylcholine => CDP-Choline + Pyrophosphate; catalysed by Choline-phosphate cytidylyltransferase A (Pcyt1a); EC 2.7.7.15
13. DG(20:5(5Z,8Z,11Z,14Z,17Z)/24:1(15Z)/0:0) + CDP-Choline => Cytidine monophosphate + Hydrogen Ion + PC(20:5(5Z,8Z,11Z,14Z,17Z)/24:1(15Z)); catalysed by Choline/ethanolaminephosphotransferase 1 (Cept1)

Proteins
Choline-phosphate cytidylyltransferase A (Pcyt1a, P49586); Ethanolamine-phosphate cytidylyltransferase (Pcyt2, Q922E4); Choline kinase alpha (Chka, O54804); Choline/ethanolaminephosphotransferase 1 (Cept1, Q8BGS7); Phosphatidylethanolamine N-methyltransferase (Pemt, Q61907); Phosphatidylserine decarboxylase proenzyme, mitochondrial (Pisd, Q8BSF4)

Metabolites
Adenosine diphosphate; Adenosine triphosphate; CDP-Choline; CDP-Ethanolamine; Carbon dioxide; Choline; Cytidine monophosphate; Cytidine triphosphate; DG(20:5(5Z,8Z,11Z,14Z,17Z)/24:1(15Z)/0:0); Ethanolamine; Hydrogen Ion; O-Phosphoethanolamine; PC(20:5(5Z,8Z,11Z,14Z,17Z)/24:1(15Z)); PE(20:5(5Z,8Z,11Z,14Z,17Z)/24:1(15Z)); PE-NMe(20:5(5Z,8Z,11Z,14Z,17Z)/24:1(15Z)); PE-NMe2(20:5(5Z,8Z,11Z,14Z,17Z)/24:1(15Z)); PS(20:5(5Z,8Z,11Z,14Z,17Z)/24:1(15Z)); Phosphorylcholine; Pyrophosphate; S-Adenosylhomocysteine; S-Adenosylmethionine

References
PMID 15489334, PMID 21183079, PMID 19468303, PMID 15161093, PMID 12693553